One subsystem of AGORA2 Streptococcus mutans A19, a genome-scale metabolic model of Streptococcus mutans A19, version 2.01: 5 reactions and 3 genes.

1. CMP-N-acetylneuraminate:alpha-N-acetylneuraminyl-2,3-beta-D-galactoside alpha-2,8-N-acetylneuraminyltransferase
   CMP-N-acetyl-beta-neuraminate(2-) + alpha-N-acetylneuraminosyl-(2->3)-beta-D-galactosyl-(1->4)-beta-D-glucosylceramide(1-) <=> CMP + GD3 + H+  (cytosol)
   Genes: SMU58_RS02710

2. CMP-N-acetylneuraminate:alpha-N-acetylneuraminyl-2,3-beta-D-galactoside alpha-2,8-N-acetylneuraminyltransferase
   alpha-N-Acetylneuraminyl-2,3-beta-D-galactosyl-R + CMP-N-acetyl-beta-neuraminate(2-) <=> alpha-N-Acetylneuraminyl-2,8-alpha-N-acetylneuraminyl-2,3-beta-D- galactosyl-R + CMP + H+  (cytosol)
   Genes: SMU58_RS02710

3. Acylneuraminyl hydrolase
   N-acetylneuraminate + GT1b <=> GQ1 + H2O  (cytosol)
   Genes: SMU58_RS05240

4. Acylneuraminyl hydrolase
   N-acetylneuraminate + D-galactosyl-N-acylsphingosine + H+ <=> N-Acetylneuraminyl-Galactosylceramide + H2O  (cytosol)
   Genes: SMU58_RS05240

5. D-Fuconate hydro-lyase
   D-Fuconate <=> 2-Dehydro-3-deoxy-D-fuconate + H2O  (cytosol)
   Genes: WP_002267636.1

Subsystem: N-glycan degradation